Cell Envelope Biosynthesis in an organism or community that the file does not name
Subsystem of iM1515_updated (IdunBurgos/SteadierCom-Case-Studies), a genome-scale metabolic model of an organism or community that the file does not name. It holds 138 reactions and 58 genes.
The model file names no subsystems; reactions are grouped by the subsystem or pathway that their identifiers have in BiGG, VMH, KEGG or MetaCyc, so a group may be only a fragment of its pathway.

- D-Glucosamine 1-phosphate ⇌ D-Glucosamine 6-phosphate in the cytosol. Phosphoglucosamine mutase (EC 5.4.2.10), encoded by glmM. Rhea 23427, 23425; KEGG R02060; MetaNetX MNXR102526.
- D-Glutamate ⇌ L-Glutamate in the cytosol. Glutamate racemase (EC 5.1.1.3), encoded by murI. Rhea 12813, 12814; KEGG R00260; MetaNetX MNXR100288.
- DTDP-4-dehydro-6-deoxy-D-glucose + L-Glutamate → 2-Oxoglutarate + DTDP-4-amino-4,6-dideoxy-D-galactose in the cytosol. DTDP-4-amino-4,6-dideoxy-D-glucose transaminase (EC 2.6.1.59), encoded by wecE. Rhea 28633, 28632; KEGG R04438; MetaNetX MNXR104758.
- Acetyl-CoA + DTDP-4-amino-4,6-dideoxy-D-galactose → CoA + DTDP-4-acetamido-4,6-dideoxy-D-galactose + H+ in the cytosol. DTDP-4-amino-4,6-dideoxy-D-glucose acetyltransferase (EC 2.3.1.210), encoded by wecD. Rhea 34445, 34443; KEGG R10142; MetaNetX MNXR104757.
- DTDP-4-acetamido-4,6-dideoxy-D-galactose + Undecaprenyl-diphospho-N-acetylglucosamine-N-acetylmannosaminuronate → DTDP + H+ + Undecaprenyl-diphospho N-acetylglucosamine-N-acetylmannosaminuronate-N-acetamido-4,6-dideoxy-D-galactose in the cytosol. DTDP-N-4-acetamido-4,6-dideoxy-D-galactose transferase (EC 2.4.1.325), encoded by wecF. MetaNetX MNXR95151.
- DTTP + D-Glucose 1-phosphate + H+ → DTDPglucose + Diphosphate in the cytosol. Glucose-1-phosphate thymidylyltransferase (EC 2.7.7.24), encoded by rfbA or rffH. Rhea 15226, 15227; KEGG R02328; MetaNetX MNXR99846.
- DTDPglucose → DTDP-4-dehydro-6-deoxy-D-glucose + H2O in the cytosol. DTDPglucose 4,6-dehydratase (EC 4.2.1.46), encoded by rffG or rfbB. Rhea 17221, 17222; KEGG R06513; MetaNetX MNXR104761.
- DTDP-4-dehydro-6-deoxy-D-glucose → DTDP-4-dehydro-6-deoxy-L-mannose in the cytosol. DTDP-4-dehydrorhamnose 3,5-epimerase (EC 5.1.3.13), encoded by rfbC. Rhea 16970, 16969; KEGG R06514; MetaNetX MNXR104759.
- DTDP-4-dehydro-6-deoxy-L-mannose + H+ + NADPH → DTDP-L-rhamnose + NADP+ in the cytosol. DTDP-4-dehydrorhamnose reductase (EC 1.1.1.133), encoded by rfbD. Rhea 21796, 21797; KEGG R02777; MetaNetX MNXR104760.
- UDPgalactose → UDP-D-galacto-1,4-furanose in the cytosol. UDPgalactopyranose mutase (EC 5.4.99.9), encoded by glf. Rhea 24135, 24134; KEGG R00505; MetaNetX MNXR105058.
- D-Glucose 1-phosphate + H+ + UTP → Diphosphate + UDPglucose in the cytosol. UTP-glucose-1-phosphate uridylyltransferase (irreversible) (EC 2.7.7.9, 2.7.7.64), encoded by galU. Rhea 19889, 19892; KEGG R00289; MetaNetX MNXR143121.
- H2O + 2 NAD+ + UDPglucose → 3 H+ + 2 NADH + UDP-D-glucuronate in the cytosol. UDPglucose 6-dehydrogenase (EC 1.1.1.22), encoded by ugd. Rhea 23598, 23599; KEGG R00286; MetaNetX MNXR141783.
- Undecaprenyl phosphate + UDPglucose ⇌ Undecaprenol-diphosphate-glucose + UMP in the cytosol. Undecaprenyl-phosphate glucose phosphotransferase, encoded by wcaJ.
- Acetyl-CoA + D-Glucosamine 1-phosphate → N-Acetyl-D-glucosamine 1-phosphate + CoA + H+ in the cytosol. Glucosamine-1-phosphate N-acetyltransferase (EC 2.3.1.4, 2.3.1.157), encoded by glmU. MetaNetX MNXR99841.
- N-Acetyl-D-glucosamine 1-phosphate + H+ + UTP → Diphosphate + UDP-N-acetyl-D-glucosamine in the cytosol. UDP-N-acetylglucosamine diphosphorylase (EC 2.7.7.23), encoded by glmU. MetaNetX MNXR105033.
- Phosphoenolpyruvate + UDP-N-acetyl-D-glucosamine → Phosphate + UDP-N-acetyl-3-O-(1-carboxyvinyl)-D-glucosamine in the cytosol. UDP-N-acetylglucosamine 1-carboxyvinyltransferase (EC 2.5.1.7), encoded by murA. Rhea 18681, 18682; KEGG R00660; MetaNetX MNXR105032.
- H+ + NADPH + UDP-N-acetyl-3-O-(1-carboxyvinyl)-D-glucosamine → NADP+ + UDP-N-acetylmuramate in the cytosol. UDP-N-acetylenolpyruvoylglucosamine reductase (EC 1.3.1.98), encoded by murB. Rhea 12251, 12250; KEGG R03192; MetaNetX MNXR141027.
- L-Alanine + ATP + UDP-N-acetylmuramate → ADP + H+ + Phosphate + UDP-N-acetylmuramoyl-L-alanine in the cytosol. UDP-N-acetylmuramoyl-L-alanine synthetase (EC 6.3.2.8), encoded by murC. Rhea 23372, 23374; KEGG R03193; MetaNetX MNXR141024.
- ATP + D-Glutamate + UDP-N-acetylmuramoyl-L-alanine → ADP + H+ + Phosphate + UDP-N-acetylmuramoyl-L-alanyl-D-glutamate in the cytosol. UDP-N-acetylmuramoyl-L-alanyl-D-glutamate synthetase (EC 6.3.2.9), encoded by murD. Rhea 16430, 16429; KEGG R02783; MetaNetX MNXR105038.
- Meso-2,6-Diaminoheptanedioate + ATP + UDP-N-acetylmuramoyl-L-alanyl-D-glutamate → ADP + H+ + Phosphate + UDP-N-acetylmuramoyl-L-alanyl-D-gamma-glutamyl-meso-2,6-diaminopimelate in the cytosol. UDP-N-acetylmuramoyl-L-alanyl-D-glutamyl-meso-2,6-diaminopimelate synthetase (EC 6.3.2.13), encoded by murE. MetaNetX MNXR105013.
- D-Alanyl-D-alanine + ATP + UDP-N-acetylmuramoyl-L-alanyl-D-gamma-glutamyl-meso-2,6-diaminopimelate → ADP + H+ + Phosphate + UDP-N-acetylmuramoyl-L-alanyl-D-glutamyl-meso-2,6-diaminopimeloyl-D-alanyl-D-alanine in the cytosol. UDP-N-acetylmuramoyl-L-alanyl-D-glutamyl-meso-2,6-diaminopimeloyl-D-alanyl-D-alanine synthetase (EC 6.3.2.10), encoded by murF. MetaNetX MNXR105094.
- Undecaprenyl phosphate + UDP-N-acetylmuramoyl-L-alanyl-D-glutamyl-meso-2,6-diaminopimeloyl-D-alanyl-D-alanine → Undecaprenyl-diphospho-N-acetylmuramoyl-L-alanyl-D-glutamyl-meso-2,6-diaminopimeloyl-D-alanyl-D-alanine + UMP in the cytosol. Phospho-N-acetylmuramoyl-pentapeptide-transferase (meso-2,6-diaminopimelate) (EC 2.7.8.13), encoded by mraY. MetaNetX MNXR102373.
- UDP-N-acetyl-D-glucosamine + Undecaprenyl-diphospho-N-acetylmuramoyl-L-alanyl-D-glutamyl-meso-2,6-diaminopimeloyl-D-alanyl-D-alanine → H+ + Undecaprenyl-diphospho-N-acetylmuramoyl-(N-acetylglucosamine)-L-ala-D-glu-meso-2,6-diaminopimeloyl-D-ala-D-ala + UDP in the cytosol. UDP-N-acetylglucosamine-N-acetylmuramyl-(pentapeptide)pyrophosphoryl-undecaprenol N-acetylglucosamine transferase (EC 2.4.1.227), encoded by murG. Rhea 31228, 31227; KEGG R05032, R06174; MetaNetX MNXR139325.
- UDP-N-acetyl-D-glucosamine ⇌ UDP-N-acetyl-D-mannosamine in the cytosol. UDP-N-acetylglucosamine 2-epimerase (EC 5.1.3.14), encoded by wecB. Rhea 17214, 17215; KEGG R00420; MetaNetX MNXR141025.
- H2O + 2 NAD+ + UDP-N-acetyl-D-mannosamine → 3 H+ + 2 NADH + UDP-N-acetyl-D-mannosaminouronate in the cytosol. UDP-N-acetyl-D-mannosamine oxidoreductase (EC 1.1.1.336), encoded by wecC. Rhea 25782, 25780; KEGG R03317; MetaNetX MNXR141283.
- UDP-N-acetyl-D-mannosaminouronate + Undecaprenyl diphospho N-acetyl-glucosamine → H+ + UDP + Undecaprenyl-diphospho-N-acetylglucosamine-N-acetylmannosaminuronate in the cytosol. UDP-N-acetyl-D-mannosaminuronic acid transferase (EC 2.4.1.180), encoded by wecG. Rhea 28367, 28369; KEGG R04477; MetaNetX MNXR95274.
- UDP-N-acetyl-D-glucosamine + Undecaprenyl phosphate → UMP + Undecaprenyl diphospho N-acetyl-glucosamine in the cytosol. UDP-N-acetylglucosamine:undecaprenylphosphate N-acetylglucosamine -1-phosphate transferase, encoded by wecA. MetaNetX MNXR95251.
- Poly-?-1,6-N-acetyl-D-glucosamine + UDP ⇌ UDP-N-acetyl-D-glucosamine in the cytosol. Poly-?-1,6-N-acetyl-D-glucosamine synthase, encoded by pgaD and pgaC.
- D-Fructose 6-phosphate + L-Glutamine → D-Glucosamine 6-phosphate + L-Glutamate in the cytosol. Glutamine-fructose-6-phosphate transaminase (EC 2.6.1.16), encoded by glmS. MetaNetX MNXR100107.
- Ethanolamine → Acetaldehyde + Ammonium in the cytosol. Ethanolamine ammonia-lyase (EC 4.3.1.7), encoded by eutB and eutC. Rhea 15313, 15314; KEGG R00749; MetaNetX MNXR97968.
- H2O + 1D-myo-Inositol 1-phosphate → Myo-Inositol + Phosphate in the cytosol. Myo-inositol 1-phosphatase (EC 3.1.3.25), encoded by suhB. Rhea 27670, 27671; KEGG R01185; MetaNetX MNXR101570.
- ATP [cytosol] + CoA [cytosol] + H+ [periplasm] + Hexadecanoate (n-C16:0) [periplasm] → AMP [cytosol] + H+ [cytosol] + Palmitoyl-CoA (n-C16:0CoA) [cytosol] + Diphosphate [cytosol]. Fatty-acid-CoA ligase (hexadecanoate transport via vectoral Co-A coupling), encoded by fadK or fadD. Rhea 51716, 51719; MetaNetX MNXR99155.
- H2O + Palmitoyl-CoA (n-C16:0CoA) → CoA + H+ + Hexadecanoate (n-C16:0) in the cytosol. Fatty-acid-CoA thioesterase (hexadecanoate) (EC 3.1.2.22, 3.1.2.2), encoded by tesB. Rhea 16648, 16645; KEGG R01274; MetaNetX MNXR99131.
- Acyl carrier protein + ATP + Hexadecanoate (n-C16:0) → AMP + Palmitoyl-ACP (n-C16:0ACP) + Diphosphate in the cytosol. Acyl-[acyl-carrier-protein] synthetase  (n-C16:0) (EC 6.2.1.20), encoded by acpP and aas. MetaNetX MNXR95142.
- H+ + Malonyl-[acyl-carrier protein] + Palmitoyl-ACP (n-C16:0ACP) → 3-Oxooctadecanoyl-[acyl-carrier protein] + Acyl carrier protein + CO2 in the cytosol. 3-oxoacyl-[acyl-carrier-protein] synthase (n-C18:0) (EC 2.3.1.41), encoded by fabF or fabB. MetaNetX MNXR94961.
- 3-Oxooctadecanoyl-[acyl-carrier protein] + H+ + NADPH ⇌ (R)-3-Hydroxyoctadecanoyl-[acyl-carrier protein] + NADP+ in the cytosol. 3-oxoacyl-[acyl-carrier-protein] reductase (n-C18:0) (EC 1.1.1.100), encoded by fabG. MetaNetX MNXR94948.
- (R)-3-Hydroxyoctadecanoyl-[acyl-carrier protein] → H2O + Trans-octadec-2-enoyl-[acyl-carrier protein] in the cytosol. 3-hydroxyacyl-[acyl-carrier-protein] dehydratase (n-C18:0) (EC 4.2.1.61, 4.2.1.-, 2.3.1.-), encoded by fabA or fabZ. KEGG R07764; MetaNetX MNXR94883.
- H+ + NADH + Trans-octadec-2-enoyl-[acyl-carrier protein] → NAD+ + Octadecanoyl-ACP (n-C18:0ACP) in the cytosol. Enoyl-[acyl-carrier-protein] reductase (NADH) (n-C18:0) (EC 1.3.1.9), encoded by fabI. MetaNetX MNXR97859.
- H+ + NADPH + Trans-octadec-2-enoyl-[acyl-carrier protein] → NADP+ + Octadecanoyl-ACP (n-C18:0ACP) in the cytosol. Enoyl-[acyl-carrier-protein] reductase (NADPH) (n-C18:0) (EC 1.3.1.10), encoded by fabI. MetaNetX MNXR97860.
- Acyl carrier protein + ATP + Tetradecanoate (n-C14:0) → AMP + Myristoyl-ACP (n-C14:0ACP) + Diphosphate in the cytosol. Acyl-[acyl-carrier-protein] synthetase (n-C14:0) (EC 6.2.1.20), encoded by acpP and aas. MetaNetX MNXR95138.
- H+ + Malonyl-[acyl-carrier protein] + Myristoyl-ACP (n-C14:0ACP) → 3-Oxohexadecanoyl-[acyl-carrier protein] + Acyl carrier protein + CO2 in the cytosol. 3-oxoacyl-[acyl-carrier-protein] synthase (n-C16:0) (EC 2.3.1.86), encoded by fabB or fabF. MetaNetX MNXR94959.
- 3-Oxohexadecanoyl-[acyl-carrier protein] + H+ + NADPH ⇌ R-3-hydroxypalmitoyl-[acyl-carrier protein] + NADP+ in the cytosol. 3-oxoacyl-[acyl-carrier-protein] reductase (n-C16:0) (EC 2.3.1.86, 2.3.1.-, 2.3.1.85, 1.1.1.100), encoded by fabG. KEGG R04543; MetaNetX MNXR94946.
- R-3-hydroxypalmitoyl-[acyl-carrier protein] → H2O + Trans-Hexadec-2-enoyl-[acyl-carrier protein] in the cytosol. 3-hydroxyacyl-[acyl-carrier-protein] dehydratase (n-C16:0) (EC 2.3.1.85, 2.3.1.86, 4.2.1.61, 4.2.1.59, 2.3.1.-), encoded by fabA or fabZ. KEGG R04544; MetaNetX MNXR94881.
- H+ + NADPH + Trans-Hexadec-2-enoyl-[acyl-carrier protein] → NADP+ + Palmitoyl-ACP (n-C16:0ACP) in the cytosol. Enoyl-[acyl-carrier-protein] reductase (NADPH) (n-C16:0) (EC 1.3.1.10), encoded by fabI. MetaNetX MNXR97856.
- H2O + Palmitoyl-ACP (n-C16:0ACP) → Acyl carrier protein + H+ + Hexadecanoate (n-C16:0) in the cytosol. Fatty-acyl-ACP hydrolase (EC 3.1.2.14), encoded by acpH. MetaNetX MNXR99097.
- Acyl carrier protein + ATP + Tetradecenoate (n-C14:1) → AMP + Diphosphate + Cis-tetradec-7-enoyl-[acyl-carrier protein] (n-C14:1) in the cytosol. Acyl-[acyl-carrier-protein] synthetase  (n-C14:1) (EC 6.2.1.20), encoded by acpP and aas. MetaNetX MNXR95141.
- H+ + Malonyl-[acyl-carrier protein] + Cis-tetradec-7-enoyl-[acyl-carrier protein] (n-C14:1) → 3-oxo-cis-palm-9-eoyl-[acyl-carrier protein] + Acyl carrier protein + CO2 in the cytosol. 3-oxoacyl-[acyl-carrier-protein] synthase (n-C16:1) (EC 2.3.1.41), encoded by fabB. MetaNetX MNXR94960.
- 3-oxo-cis-palm-9-eoyl-[acyl-carrier protein] + H+ + NADPH → (R)-3-hydroxy-cis-palm-9-eoyl-[acyl-carrier protein] + NADP+ in the cytosol. 3-oxoacyl-[acyl-carrier-protein] reductase (n-C16:1) (EC 1.1.1.100), encoded by fabG. MetaNetX MNXR94947.
- (R)-3-hydroxy-cis-palm-9-eoyl-[acyl-carrier protein] → H2O + Trans-3-cis-9-palmitoleoyl-[acyl-carrier protein] in the cytosol. 3-hydroxyacyl-[acyl-carrier-protein] dehydratase (n-C16:1) (EC 4.2.1.61), encoded by fabA or fabZ. MetaNetX MNXR94882.
- H+ + NADH + Trans-3-cis-9-palmitoleoyl-[acyl-carrier protein] → Cis-hexadec-9-enoyl-[acyl-carrier protein] (n-C16:1) + NAD+ in the cytosol. Enoyl-[acyl-carrier-protein] reductase (NADH) (n-C16:1) (EC 1.3.1.9), encoded by fabI. MetaNetX MNXR97857.
- H+ + Cis-hexadec-9-enoyl-[acyl-carrier protein] (n-C16:1) + Malonyl-[acyl-carrier protein] → 3-oxo-cis-vacc-11-enoyl-[acyl-carrier protein] + Acyl carrier protein + CO2 in the cytosol. 3-oxoacyl-[acyl-carrier-protein] synthase (n-C18:1) (EC 2.3.1.179), encoded by fabF. MetaNetX MNXR94962.
- 3-oxo-cis-vacc-11-enoyl-[acyl-carrier protein] + H+ + NADPH → (R)-3-hydroxy-cis-vacc-11-enoyl-[acyl-carrier protein] + NADP+ in the cytosol. 3-oxoacyl-[acyl-carrier-protein] reductase (n-C18:1) (EC 1.1.1.100), encoded by fabG. MetaNetX MNXR94949.
- (R)-3-hydroxy-cis-vacc-11-enoyl-[acyl-carrier protein] → H2O + Trans-3-cis-11-vacceoyl-[acyl-carrier protein] in the cytosol. 3-hydroxyacyl-[acyl-carrier-protein] dehydratase (n-C18:1) (EC 4.2.1.61), encoded by fabA or fabZ. MetaNetX MNXR94884.
- H+ + NADH + Trans-3-cis-11-vacceoyl-[acyl-carrier protein] → NAD+ + Cis-octadec-11-enoyl-[acyl-carrier protein] (n-C18:1) in the cytosol. Enoyl-[acyl-carrier-protein] reductase (NADH) (n-C18:1) (EC 1.3.1.9), encoded by fabI. MetaNetX MNXR97861.
- H+ + NADPH + Trans-3-cis-11-vacceoyl-[acyl-carrier protein] → NADP+ + Cis-octadec-11-enoyl-[acyl-carrier protein] (n-C18:1) in the cytosol. Enoyl-[acyl-carrier-protein] reductase (NADPH) (n-C18:1) (EC 1.3.1.10), encoded by fabI. MetaNetX MNXR97862.
- Acyl carrier protein + ATP + Hexadecenoate (n-C16:1) → AMP + Cis-hexadec-9-enoyl-[acyl-carrier protein] (n-C16:1) + Diphosphate in the cytosol. Acyl-[acyl-carrier-protein] synthetase  (n-C16:1), encoded by aas and acpP. MetaNetX MNXR95143.
- H2O + Cis-hexadec-9-enoyl-[acyl-carrier protein] (n-C16:1) → Acyl carrier protein + H+ + Hexadecenoate (n-C16:1) in the cytosol. Fatty-acyl-ACP hydrolase (EC 3.1.2.14), encoded by acpH. MetaNetX MNXR99103.
- Acyl carrier protein + ATP + Octadecenoate (n-C18:1) → AMP + Cis-octadec-11-enoyl-[acyl-carrier protein] (n-C18:1) + Diphosphate in the cytosol. Acyl-[acyl-carrier-protein] synthetase  (n-C18:1), encoded by acpP and aas. MetaNetX MNXR95144.
- Acyl carrier protein + ATP + Decanoate (n-C10:0) → AMP + Decanoyl-ACP (n-C10:0ACP) + Diphosphate in the cytosol. Acyl-[acyl-carrier-protein] synthetase  (n-C10:0) (EC 6.2.1.20), encoded by acpP and aas. MetaNetX MNXR95147.
- Decanoyl-ACP (n-C10:0ACP) + H+ + Malonyl-[acyl-carrier protein] → 3-Oxododecanoyl-[acyl-carrier protein] + Acyl carrier protein + CO2 in the cytosol. 3-oxoacyl-[acyl-carrier-protein] synthase (n-C12:0) (EC 2.3.1.86), encoded by fabF or fabB. MetaNetX MNXR94955.
- 3-Oxododecanoyl-[acyl-carrier protein] + H+ + NADPH ⇌ (R)-3-Hydroxydodecanoyl-[acyl-carrier protein] + NADP+ in the cytosol. 3-oxoacyl-[acyl-carrier-protein] reductase (n-C12:0) (EC 2.3.1.86, 2.3.1.-, 2.3.1.85, 1.1.1.100), encoded by fabG. KEGG R04964; MetaNetX MNXR94942.
- (R)-3-Hydroxydodecanoyl-[acyl-carrier protein] → H2O + Trans-Dodec-2-enoyl-[acyl-carrier protein] in the cytosol. 3-hydroxyacyl-[acyl-carrier-protein] dehydratase (n-C12:0) (EC 2.3.1.85, 4.2.1.58, 4.2.1.60, 2.3.1.86, 4.2.1.61, 4.2.1.59, 2.3.1.-), encoded by fabZ or fabA. KEGG R04965; MetaNetX MNXR94877.
- H+ + NADPH + Trans-Dodec-2-enoyl-[acyl-carrier protein] → Dodecanoyl-ACP (n-C12:0ACP) + NADP+ in the cytosol. Enoyl-[acyl-carrier-protein] reductase (NADPH) (n-C12:0) (EC 2.3.1.86), encoded by fabI. MetaNetX MNXR97848.
- Dodecanoyl-ACP (n-C12:0ACP) + H+ + Malonyl-[acyl-carrier protein] → 3-Oxotetradecanoyl-[acyl-carrier protein] + Acyl carrier protein + CO2 in the cytosol. 3-oxoacyl-[acyl-carrier-protein] synthase (n-C14:0) (EC 2.3.1.86), encoded by fabB or fabF. MetaNetX MNXR94957.
- 3-Oxotetradecanoyl-[acyl-carrier protein] + H+ + NADPH ⇌ (R)-3-Hydroxytetradecanoyl-[acyl-carrier protein] + NADP+ in the cytosol. 3-oxoacyl-[acyl-carrier-protein] reductase (n-C14:0) (EC 2.3.1.86, 2.3.1.-, 2.3.1.85, 1.1.1.100), encoded by fabG. KEGG R04566; MetaNetX MNXR94944.
- (R)-3-Hydroxytetradecanoyl-[acyl-carrier protein] → H2O + Trans-Tetradec-2-enoyl-[acyl-carrier protein] in the cytosol. 3-hydroxyacyl-[acyl-carrier-protein] dehydratase (n-C14:0) (EC 2.3.1.85, 2.3.1.86, 4.2.1.61, 4.2.1.59, 2.3.1.-), encoded by fabA or fabZ. KEGG R04568; MetaNetX MNXR94879.
- H+ + NADH + Trans-Tetradec-2-enoyl-[acyl-carrier protein] → Myristoyl-ACP (n-C14:0ACP) + NAD+ in the cytosol. Enoyl-[acyl-carrier-protein] reductase (NADH) (n-C14:0) (EC 2.3.1.-), encoded by fabI. MetaNetX MNXR97851.
- H2O + Myristoyl-ACP (n-C14:0ACP) → Acyl carrier protein + H+ + Tetradecanoate (n-C14:0) in the cytosol. Fatty-acyl-ACP hydrolase (EC 3.1.2.14), encoded by acpH. MetaNetX MNXR99089.
- Acyl carrier protein + ATP + Octanoate (n-C8:0) → AMP + Octanoyl-ACP (n-C8:0ACP) + Diphosphate in the cytosol. Acyl-[acyl-carrier-protein] synthetase  (n-C8:0) (EC 6.2.1.), encoded by acpP and aas. MetaNetX MNXR95148.
- H+ + Malonyl-[acyl-carrier protein] + Octanoyl-ACP (n-C8:0ACP) → 3-Oxodecanoyl-[acyl-carrier protein] + Acyl carrier protein + CO2 in the cytosol. 3-oxoacyl-[acyl-carrier-protein] synthase (n-C10:0) (EC 2.3.1.86), encoded by fabB or fabF. MetaNetX MNXR94954.
- 3-Oxodecanoyl-[acyl-carrier protein] + H+ + NADPH ⇌ (R)-3-Hydroxydecanoyl-[acyl-carrier protein] + NADP+ in the cytosol. 3-oxoacyl-[acyl-carrier-protein] reductase (n-C10:0) (EC 2.3.1.86, 2.3.1.-, 2.3.1.85, 1.1.1.100), encoded by fabG. KEGG R04534; MetaNetX MNXR94941.
- (R)-3-Hydroxydecanoyl-[acyl-carrier protein] → H2O + Trans-Dec-2-enoyl-[acyl-carrier protein] in the cytosol. 3-hydroxyacyl-[acyl-carrier-protein] dehydratase (n-C10:0) (EC 2.3.1.85, 4.2.1.58, 4.2.1.60, 2.3.1.86, 4.2.1.61, 4.2.1.59, 2.3.1.-), encoded by fabA or fabZ. KEGG R04535; MetaNetX MNXR94876.
- Trans-Dec-2-enoyl-[acyl-carrier protein] ⇌ Cis-dec-3-enoyl-[acyl-carrier protein] (n-C10:1) in the cytosol. Trans-2-decenoyl-ACP isomerase, encoded by fabA. MetaNetX MNXR104659.
- Cis-dec-3-enoyl-[acyl-carrier protein] (n-C10:1) + H+ + Malonyl-[acyl-carrier protein] → 3-oxo-cis-dodec-5-enoyl-[acyl-carrier protein] + Acyl carrier protein + CO2 in the cytosol. 3-oxoacyl-[acyl-carrier-protein] synthase (n-C12:1) (EC 2.3.1.41), encoded by fabB. MetaNetX MNXR94956.
- 3-oxo-cis-dodec-5-enoyl-[acyl-carrier protein] + H+ + NADPH → (R)-3-hydroxy-cis-dodec-5-enoyl-[acyl-carrier protein] + NADP+ in the cytosol. 3-oxoacyl-[acyl-carrier-protein] reductase (n-C12:1) (EC 1.1.1.100), encoded by fabG. MetaNetX MNXR94943.
- (R)-3-hydroxy-cis-dodec-5-enoyl-[acyl-carrier protein] → H2O + Trans-3-cis-5-dodecenoyl-[acyl-carrier protein] in the cytosol. 3-hydroxyacyl-[acyl-carrier-protein] dehydratase (n-C12:1) (EC 4.2.1.61), encoded by fabA or fabZ. MetaNetX MNXR94878.
- H+ + NADPH + Trans-3-cis-5-dodecenoyl-[acyl-carrier protein] → Cis-dodec-5-enoyl-[acyl-carrier protein] (n-C12:1) + NADP+ in the cytosol. Enoyl-[acyl-carrier-protein] reductase (NADPH) (n-C12:1) (EC 1.3.1.10), encoded by fabI. MetaNetX MNXR97850.
- Cis-dodec-5-enoyl-[acyl-carrier protein] (n-C12:1) + H+ + Malonyl-[acyl-carrier protein] → 3-oxo-cis-myristol-7-eoyl-[acyl-carrier protein] + Acyl carrier protein + CO2 in the cytosol. 3-oxoacyl-[acyl-carrier-protein] synthase (n-C14:1) (EC 2.3.1.41), encoded by fabB. MetaNetX MNXR94958.
- 3-oxo-cis-myristol-7-eoyl-[acyl-carrier protein] + H+ + NADPH → (R)-3-hydroxy-cis-myristol-7-eoyl-[acyl-carrier protein] + NADP+ in the cytosol. 3-oxoacyl-[acyl-carrier-protein] reductase (n-C14:1) (EC 1.1.1.100), encoded by fabG. MetaNetX MNXR94945.
- (R)-3-hydroxy-cis-myristol-7-eoyl-[acyl-carrier protein] → H2O + Trans-3-cis-7-myristoleoyl-[acyl-carrier protein] in the cytosol. 3-hydroxyacyl-[acyl-carrier-protein] dehydratase (n-C14:1) (EC 4.2.1.61), encoded by fabA or fabZ. MetaNetX MNXR94880.
- H+ + NADPH + Trans-3-cis-7-myristoleoyl-[acyl-carrier protein] → NADP+ + Cis-tetradec-7-enoyl-[acyl-carrier protein] (n-C14:1) in the cytosol. Enoyl-[acyl-carrier-protein] reductase (NADPH) (n-C14:1) (EC 1.3.1.10), encoded by fabI. MetaNetX MNXR97854.
- H2O + Cis-tetradec-7-enoyl-[acyl-carrier protein] (n-C14:1) → Acyl carrier protein + H+ + Tetradecenoate (n-C14:1) in the cytosol. Fatty-acyl-ACP hydrolase (EC 3.1.2.14), encoded by acpH. MetaNetX MNXR99093.
- Acyl carrier protein + ATP + Octadecanoate (n-C18:0) → AMP + Octadecanoyl-ACP (n-C18:0ACP) + Diphosphate in the cytosol. Acyl-[acyl-carrier-protein] synthetase  (n-C18:0) (EC 6.2.1.20), encoded by acpP and aas. MetaNetX MNXR95145.
- Acyl carrier protein + ATP + Dodecanoate (n-C12:0) → AMP + Dodecanoyl-ACP (n-C12:0ACP) + Diphosphate in the cytosol. Acyl-[acyl-carrier-protein] synthetase  (n-C12:0) (EC 6.2.1.), encoded by acpP and aas. MetaNetX MNXR95146.
- Dodecanoyl-ACP (n-C12:0ACP) + H2O → Acyl carrier protein + Dodecanoate (n-C12:0) + H+ in the cytosol. Fatty-acyl-ACP hydrolase (EC 3.1.2.21), encoded by acpH. MetaNetX MNXR99087.
- H+ + NADH + Trans-3-cis-7-myristoleoyl-[acyl-carrier protein] → NAD+ + Cis-tetradec-7-enoyl-[acyl-carrier protein] (n-C14:1) in the cytosol. Enoyl-[acyl-carrier-protein] reductase (NADH) (n-C14:1) (EC 1.3.1.9), encoded by fabI. MetaNetX MNXR97853.
- H+ + NADH + Trans-3-cis-5-dodecenoyl-[acyl-carrier protein] → Cis-dodec-5-enoyl-[acyl-carrier protein] (n-C12:1) + NAD+ in the cytosol. Enoyl-[acyl-carrier-protein] reductase (NADH) (n-C12:1) (EC 1.3.1.9), encoded by fabI. MetaNetX MNXR97849.
- H+ + NADPH + Trans-Dec-2-enoyl-[acyl-carrier protein] → Decanoyl-ACP (n-C10:0ACP) + NADP+ in the cytosol. Enoyl-[acyl-carrier-protein] reductase (NADPH) (n-C10:0) (EC 2.3.1.86), encoded by fabI. MetaNetX MNXR97846.
- Decanoyl-ACP (n-C10:0ACP) + H2O → Acyl carrier protein + Decanoate (n-C10:0) + H+ in the cytosol. Fatty-acyl-ACP hydrolase (EC 3.1.2.21), encoded by acpH. MetaNetX MNXR99086.
- H+ + NADH + Trans-Dec-2-enoyl-[acyl-carrier protein] → Decanoyl-ACP (n-C10:0ACP) + NAD+ in the cytosol. Enoyl-[acyl-carrier-protein] reductase (NADH) (n-C10:0) (EC 2.3.1.-), encoded by fabI. MetaNetX MNXR97845.
- H2O + Octanoyl-ACP (n-C8:0ACP) → Acyl carrier protein + H+ + Octanoate (n-C8:0) in the cytosol. Fatty-acyl-ACP hydrolase (EC 3.1.2.21), encoded by acpH. MetaNetX MNXR99125.
- H+ + NADPH + Trans-Tetradec-2-enoyl-[acyl-carrier protein] → Myristoyl-ACP (n-C14:0ACP) + NADP+ in the cytosol. Enoyl-[acyl-carrier-protein] reductase (NADPH) (n-C14:0) (EC 2.3.1.86), encoded by fabI. MetaNetX MNXR97852.
- H+ + NADH + Trans-Dodec-2-enoyl-[acyl-carrier protein] → Dodecanoyl-ACP (n-C12:0ACP) + NAD+ in the cytosol. Enoyl-[acyl-carrier-protein] reductase (NADH) (n-C12:0) (EC 2.3.1.-), encoded by fabI. MetaNetX MNXR97847.
- H+ + NADPH + Trans-3-cis-9-palmitoleoyl-[acyl-carrier protein] → Cis-hexadec-9-enoyl-[acyl-carrier protein] (n-C16:1) + NADP+ in the cytosol. Enoyl-[acyl-carrier-protein] reductase (NADPH) (n-C16:1) (EC 1.3.1.10), encoded by fabI. MetaNetX MNXR97858.
- H+ + NADH + Trans-Hexadec-2-enoyl-[acyl-carrier protein] → NAD+ + Palmitoyl-ACP (n-C16:0ACP) in the cytosol. Enoyl-[acyl-carrier-protein] reductase (NADH) (n-C16:0) (EC 1.3.1.9), encoded by fabI. MetaNetX MNXR97855.
- ATP [cytosol] + CoA [cytosol] + H+ [periplasm] + Octadecanoate (n-C18:0) [periplasm] → AMP [cytosol] + H+ [cytosol] + Diphosphate [cytosol] + Stearoyl-CoA (n-C18:0CoA) [cytosol]. Fatty-acid-CoA ligase (octadecanoate transport via vectoral Co-A coupling), encoded by fadK or fadD. Rhea 51723, 51720; MetaNetX MNXR99167.
- H2O + Stearoyl-CoA (n-C18:0CoA) → CoA + H+ + Octadecanoate (n-C18:0) in the cytosol. Fatty-acid-CoA thioesterase (octadecanoate) (EC 3.1.2.2), encoded by tesB. Rhea 30142, 30140; KEGG R08174; MetaNetX MNXR99133.
- H2O + Undecaprenyl diphosphate → H+ + Phosphate + Undecaprenyl phosphate in the cytosol. Undecaprenyl-diphosphatase, encoded by ybjG or pgpB or bacA. Rhea 17069, 17070; MetaNetX MNXR105042.
- H2O + Undecaprenyl diphosphate → H+ + Phosphate + Undecaprenyl phosphate in the periplasm. Undecaprenyl-diphosphatase (periplasm), encoded by pgpB or bacA or ybjG. Rhea 17069, 17070; MetaNetX MNXR105042.
- ATP [cytosol] + CoA [cytosol] + H+ [periplasm] + Octanoate (n-C8:0) [periplasm] → AMP [cytosol] + H+ [cytosol] + Octanoyl-CoA (n-C8:0CoA) [cytosol] + Diphosphate [cytosol]. Fatty-acid-CoA ligase (octanoate transport via vectoral Co-A coupling), encoded by fadD or fadK. Rhea 51824, 51825; MetaNetX MNXR99206.
- H2O + Octanoyl-CoA (n-C8:0CoA) → CoA + H+ + Octanoate (n-C8:0) in the cytosol. Fatty-acid-CoA thioesterase (octanoate), encoded by tesB. Rhea 30143, 30144; MetaNetX MNXR99140.
- ATP [cytosol] + CoA [cytosol] + H+ [periplasm] + Hexanoate (n-C6:0) [periplasm] → AMP [cytosol] + H+ [cytosol] + Hexanoyl-CoA (n-C6:0CoA) [cytosol] + Diphosphate [cytosol]. Fatty-acid-CoA ligase (hexanoate transport via vectoral Co-A coupling), encoded by fadD or fadK. MetaNetX MNXR99204.
- H2O + Hexanoyl-CoA (n-C6:0CoA) → CoA + H+ + Hexanoate (n-C6:0) in the cytosol. Fatty-acid-CoA thioesterase (hexanoate), encoded by tesB. MetaNetX MNXR99139.
- ATP [cytosol] + CoA [cytosol] + Decanoate (n-C10:0) [periplasm] + H+ [periplasm] → AMP [cytosol] + Decanoyl-CoA (n-C10:0CoA) [cytosol] + H+ [cytosol] + Diphosphate [cytosol]. Fatty-acid-CoA ligase (decanoate transport via vectoral Co-A coupling), encoded by fadD or fadK. MetaNetX MNXR99142.
- Decanoyl-CoA (n-C10:0CoA) + H2O → CoA + Decanoate (n-C10:0) + H+ in the cytosol. Fatty-acid-CoA thioesterase (decanoate) (EC 3.1.2.2), encoded by tesB. MetaNetX MNXR99127.
- ATP [cytosol] + CoA [cytosol] + Dodecanoate (n-C12:0) [periplasm] + H+ [periplasm] → AMP [cytosol] + Dodecanoyl-CoA (n-C12:0CoA) [cytosol] + H+ [cytosol] + Diphosphate [cytosol]. Fatty-acid-CoA ligase (dodecanoate transport via vectoral Co-A coupling), encoded by fadK or fadD. MetaNetX MNXR99144.
- Dodecanoyl-CoA (n-C12:0CoA) + H2O → CoA + Dodecanoate (n-C12:0) + H+ in the cytosol. Fatty-acid-CoA thioesterase (dodecanoate) (EC 3.1.2.2), encoded by tesB. MetaNetX MNXR99128.
- ATP [cytosol] + CoA [cytosol] + H+ [periplasm] + Tetradecanoate (n-C14:0) [periplasm] → AMP [cytosol] + H+ [cytosol] + Diphosphate [cytosol] + Tetradecanoyl-CoA (n-C14:0CoA) [cytosol]. Fatty-acid-CoA ligase (tetradecanoate transport via vectoral Co-A coupling), encoded by fadK or fadD. MetaNetX MNXR99147.
- H2O + Tetradecanoyl-CoA (n-C14:0CoA) → CoA + H+ + Tetradecanoate (n-C14:0) in the cytosol. Fatty-acid-CoA thioesterase (tetradecanoate) (EC 3.1.2.2), encoded by tesB. MetaNetX MNXR99129.
- 2 D-Alanine + ATP ⇌ ADP + D-Alanyl-D-alanine + H+ + Phosphate in the cytosol. D-alanine-D-alanine ligase (reversible) (EC 6.3.2.4), encoded by ddlA or ddlB. Rhea 11226, 11224; KEGG R01150; MetaNetX MNXR95678.
- ATP [cytosol] + CoA [cytosol] + H+ [periplasm] + Octadecenoate (n-C18:1) [periplasm] → AMP [cytosol] + H+ [cytosol] + Octadecenoyl-CoA (n-C18:1CoA) [cytosol] + Diphosphate [cytosol]. Fatty-acid-CoA ligase (octadecenoate transport via vectoral Co-A coupling), encoded by fadD or fadK. MetaNetX MNXR99173.
- H2O + Octadecenoyl-CoA (n-C18:1CoA) → CoA + H+ + Octadecenoate (n-C18:1) in the cytosol. Fatty-acid-CoA thioesterase (octadecenoate), encoded by tesB. MetaNetX MNXR99134.
- ATP [cytosol] + CoA [cytosol] + H+ [periplasm] + Tetradecenoate (n-C14:1) [periplasm] → AMP [cytosol] + H+ [cytosol] + Diphosphate [cytosol] + Tetradecenoyl-CoA (n-C14:1CoA) [cytosol]. Fatty-acid-CoA ligase (tetradecenoate transport via vectoral Co-A coupling), encoded by fadK or fadD. MetaNetX MNXR99149.
- H2O + Tetradecenoyl-CoA (n-C14:1CoA) → CoA + H+ + Tetradecenoate (n-C14:1) in the cytosol. Fatty-acid-CoA thioesterase (tetradecenoate), encoded by tesB. MetaNetX MNXR99130.
- ATP [cytosol] + CoA [cytosol] + H+ [periplasm] + Hexadecenoate (n-C16:1) [periplasm] → AMP [cytosol] + H+ [cytosol] + Hexadecenoyl-CoA (n-C16:1CoA) [cytosol] + Diphosphate [cytosol]. Fatty-acid-CoA ligase (hexadecenoate transport via vectoral Co-A coupling), encoded by fadD or fadK. MetaNetX MNXR99158.
- H2O + Hexadecenoyl-CoA (n-C16:1CoA) → CoA + H+ + Hexadecenoate (n-C16:1) in the cytosol. Fatty-acid-CoA thioesterase (hexadecenoate), encoded by tesB. MetaNetX MNXR99132.
- Acetoacetyl-ACP + H+ + NADPH ⇌ (3R)-3-Hydroxyacyl-[acyl-carrier protein] + NADP+ in the cytosol. 3-oxoacyl-[acyl-carrier-protein] reductase (n-C4:0) (EC 1.1.1.100), encoded by fabG. MetaNetX MNXR94950.
- (3R)-3-Hydroxyacyl-[acyl-carrier protein] → But-2-enoyl-[acyl-carrier protein] + H2O in the cytosol. 3-hydroxyacyl-[acyl-carrier-protein] dehydratase (n-C4:0) (EC 4.2.1.58), encoded by fabA or fabZ. MetaNetX MNXR94885.
- But-2-enoyl-[acyl-carrier protein] + H+ + NADPH → Butyryl-ACP (n-C4:0ACP) + NADP+ in the cytosol. Enoyl-[acyl-carrier-protein] reductase (NADPH) (n-C4:0) (EC 2.3.1.86), encoded by fabI. MetaNetX MNXR97864.
- Butyryl-ACP (n-C4:0ACP) + H+ + Malonyl-[acyl-carrier protein] → 3-Oxohexanoyl-[acyl-carrier protein] + Acyl carrier protein + CO2 in the cytosol. 3-oxoacyl-[acyl-carrier-protein] synthase (n-C6:0) (EC 2.3.1.86), encoded by fabF or fabB. MetaNetX MNXR94963.
- 3-Oxohexanoyl-[acyl-carrier protein] + H+ + NADPH ⇌ (R)-3-Hydroxyhexanoyl-[acyl-carrier protein] + NADP+ in the cytosol. 3-oxoacyl-[acyl-carrier-protein] reductase (n-C6:0) (EC 2.3.1.86, 2.3.1.-, 2.3.1.85, 1.1.1.100), encoded by fabG. KEGG R04953; MetaNetX MNXR94952.
- (R)-3-Hydroxyhexanoyl-[acyl-carrier protein] → H2O + Trans-Hex-2-enoyl-[acyl-carrier protein] in the cytosol. 3-hydroxyacyl-[acyl-carrier-protein] dehydratase (n-C6:0) (EC 2.3.1.85, 4.2.1.58, 2.3.1.86, 4.2.1.59, 2.3.1.-), encoded by fabA or fabZ. KEGG R04954; MetaNetX MNXR94887.
- H+ + NADPH + Trans-Hex-2-enoyl-[acyl-carrier protein] → Hexanoyl-ACP (n-C6:0ACP) + NADP+ in the cytosol. Enoyl-[acyl-carrier-protein] reductase (NADPH) (n-C6:0) (EC 2.3.1.86), encoded by fabI. MetaNetX MNXR97866.
- H+ + Hexanoyl-ACP (n-C6:0ACP) + Malonyl-[acyl-carrier protein] → 3-Oxooctanoyl-[acyl-carrier protein] + Acyl carrier protein + CO2 in the cytosol. 3-oxoacyl-[acyl-carrier-protein] synthase (n-C8:0) (EC 2.3.1.86), encoded by fabB or fabF. MetaNetX MNXR94964.
- 3-Oxooctanoyl-[acyl-carrier protein] + H+ + NADPH ⇌ (R)-3-Hydroxyoctanoyl-[acyl-carrier protein] + NADP+ in the cytosol. 3-oxoacyl-[acyl-carrier-protein] reductase (n-C8:0) (EC 2.3.1.86, 2.3.1.-, 2.3.1.85, 1.1.1.100), encoded by fabG. KEGG R04536; MetaNetX MNXR94953.
- (R)-3-Hydroxyoctanoyl-[acyl-carrier protein] → H2O + Trans-Oct-2-enoyl-[acyl-carrier protein] in the cytosol. 3-hydroxyacyl-[acyl-carrier-protein] dehydratase (n-C8:0) (EC 2.3.1.85, 4.2.1.58, 2.3.1.86, 4.2.1.61, 4.2.1.59, 2.3.1.-), encoded by fabA or fabZ. KEGG R04537; MetaNetX MNXR94888.
- H+ + NADPH + Trans-Oct-2-enoyl-[acyl-carrier protein] → NADP+ + Octanoyl-ACP (n-C8:0ACP) in the cytosol. Enoyl-[acyl-carrier-protein] reductase (NADPH) (n-C8:0) (EC 2.3.1.86), encoded by fabI. MetaNetX MNXR97868.
- H+ + NADH + Trans-Oct-2-enoyl-[acyl-carrier protein] → NAD+ + Octanoyl-ACP (n-C8:0ACP) in the cytosol. Enoyl-[acyl-carrier-protein] reductase (NADH) (n-C8:0) (EC 2.3.1.-), encoded by fabI. MetaNetX MNXR97867.
- H+ + NADH + Trans-Hex-2-enoyl-[acyl-carrier protein] → Hexanoyl-ACP (n-C6:0ACP) + NAD+ in the cytosol. Enoyl-[acyl-carrier-protein] reductase (NADH) (n-C6:0) (EC 2.3.1.-), encoded by fabI. MetaNetX MNXR97865.
- But-2-enoyl-[acyl-carrier protein] + H+ + NADH → Butyryl-ACP (n-C4:0ACP) + NAD+ in the cytosol. Enoyl-[acyl-carrier-protein] reductase (NADH) (n-C4:0) (EC 2.3.1.-), encoded by fabI. MetaNetX MNXR97863.
- 4-Deoxy-L-threo-5-hexosulose uronate → 2,5-Diketo-3-deoxy-D-gluconate in the cytosol. 5-keto-4-deoxyuronate isomerase, encoded by kduI.
- H2O + Isoprimeverose → D-Glucose + D-Xylose in the cytosol. ?-D-xyloside xylohydrolase, encoded by yicI.
- GDP-4-oxo-L-fucose + H+ + NADPH → GDP-L-fucose + NADP+ in the cytosol. GDP-4-oxo-L-fucose reductase (EC 1.1.1.271), encoded by wcaG. MetaNetX MNXR100393.
- GDP-D-mannose → GDP-4-dehydro-6-deoxy-D-mannose + H2O in the cytosol. GDP-D-mannose dehydratase (EC 4.2.1.47), encoded by gmd. Rhea 23823, 23822; KEGG R00888; MetaNetX MNXR100377.
- GDP-4-dehydro-6-deoxy-D-mannose → GDP-4-oxo-L-fucose in the cytosol. GDP-4-dehydro-6-deoxy-D-mannose epimerase (EC 5), encoded by wcaG. MetaNetX MNXR100087.
- GDP + H+ + D-Mannose 1-phosphate → GDP-D-mannose + Phosphate in the cytosol. Mannose-1-phosphate guanylyltransferase (GDP) (EC 2.7.7.22), encoded by cpsB. Rhea 12906, 12908; KEGG R00883; MetaNetX MNXR101376.
- GDP-D-mannose + H2O → GDP + H+ + D-Mannose in the cytosol. GDP-mannose mannosyl hydrolase, encoded by wcaH. Rhea 28102, 28104; MetaNetX MNXR100091.
- GDP-D-mannose + H2O → GMP + 2 H+ + D-Mannose 1-phosphate in the cytosol. GDP-mannose phyrophosphatase (EC 3.6.1.-, 3.6.1.21), encoded by nudK. Rhea 27981, 27980; KEGG R00881; MetaNetX MNXR100092.